# Cardiolipin Biosynthesis CL(16:1(9Z)/22:5(4Z,7Z,10Z,13Z,16Z)/22:6(4Z,7Z,10Z,13Z,16Z,19Z)/16:1(9Z)) (SMP0027848, PW028725)

Organism: Homo sapiens
Category: Metabolite Pathway / Metabolic

## Reactions
1. NADH + Dihydroxyacetone phosphate + Hydrogen Ion => NAD + Glycerol 3-phosphate; enzyme: Glycerol-3-phosphate dehydrogenase [NAD(+)], cytoplasmic (GPD1)
2. Palmitoleyl-CoA + Glycerol 3-phosphate => Coenzyme A + LPA(16:1(9Z)/0:0); enzyme: Glycerol-3-phosphate acyltransferase 1, mitochondrial (GPAM)
3. Osbondoyl-CoA + LPA(16:1(9Z)/0:0) => PA(16:1(9Z)/22:5(4Z,7Z,10Z,13Z,16Z)) + Coenzyme A; enzyme: 1-acyl-sn-glycerol-3-phosphate acyltransferase epsilon (AGPAT5)
4. PA(16:1(9Z)/22:5(4Z,7Z,10Z,13Z,16Z)) + Cytidine triphosphate => Pyrophosphate + CDP-DG(16:1(9Z)/22:5(4Z,7Z,10Z,13Z,16Z)); enzyme: Phosphatidate cytidylyltransferase 2 (CDS2); EC 2.7.7.41
5. Glycerol 3-phosphate + CDP-DG(16:1(9Z)/22:5(4Z,7Z,10Z,13Z,16Z)) => Cytidine monophosphate + PGP(16:1(9Z)/22:5(4Z,7Z,10Z,13Z,16Z)); enzyme: CDP-diacylglycerol--glycerol-3-phosphate 3-phosphatidyltransferase, mitochondrial (PGS1); EC 2.7.8.5
6. PGP(16:1(9Z)/22:5(4Z,7Z,10Z,13Z,16Z)) + Water => PG(16:1(9Z)/22:5(4Z,7Z,10Z,13Z,16Z)) + Phosphate; enzyme: Phosphatidylglycerophosphatase and protein-tyrosine phosphatase 1 (PTPMT1)
7. PG(16:1(9Z)/22:5(4Z,7Z,10Z,13Z,16Z)) + CDP-DG(22:6(4Z,7Z,10Z,13Z,16Z,19Z)/16:1(9Z)) => CL(16:1(9Z)/22:5(4Z,7Z,10Z,13Z,16Z)/22:6(4Z,7Z,10Z,13Z,16Z,19Z)/16:1(9Z)) + Cytidine monophosphate; enzyme: Cardiolipin synthase (CRLS1)

## Linked pathways
Glycolysis via Dihydroxyacetone phosphate

## Proteins
Phosphatidate cytidylyltransferase 2 (CDS2, O95674); Cardiolipin synthase (CRLS1, Q9UJA2); CDP-diacylglycerol--glycerol-3-phosphate 3-phosphatidyltransferase, mitochondrial (PGS1, Q32NB8); Glycerol-3-phosphate acyltransferase 1, mitochondrial (GPAM, Q9HCL2); Glycerol-3-phosphate dehydrogenase [NAD(+)], cytoplasmic (GPD1, P21695); Phosphatidylglycerophosphatase and protein-tyrosine phosphatase 1 (PTPMT1, Q8WUK0); 1-acyl-sn-glycerol-3-phosphate acyltransferase epsilon (AGPAT5, Q9NUQ2)

## Metabolites
CDP-DG(16:1(9Z)/22:5(4Z,7Z,10Z,13Z,16Z)); CDP-DG(22:6(4Z,7Z,10Z,13Z,16Z,19Z)/16:1(9Z)); CL(16:1(9Z)/22:5(4Z,7Z,10Z,13Z,16Z)/22:6(4Z,7Z,10Z,13Z,16Z,19Z)/16:1(9Z)); Coenzyme A; Cytidine monophosphate; Cytidine triphosphate; Dihydroxyacetone phosphate; Glycerol 3-phosphate; Hydrogen Ion; LPA(16:1(9Z)/0:0); NAD; NADH; Osbondoyl-CoA; PA(16:1(9Z)/22:5(4Z,7Z,10Z,13Z,16Z)); PG(16:1(9Z)/22:5(4Z,7Z,10Z,13Z,16Z)); PGP(16:1(9Z)/22:5(4Z,7Z,10Z,13Z,16Z)); Palmitoleyl-CoA; Phosphate; Pyrophosphate; Water

## Description
Cardiolipin (CL) is an important component of the inner mitochondrial membrane where it constitutes about 20% of the total lipid composition. It is essential for the optimal function of numerous enzymes that are involved in mitochondrial energy metabolism. (Wikipedia) Cardiolipin biosynthesis occurs mainly in the mitochondria, but there also exists an alternative synthesis route for CDP-diacylglycerol that takes place in the endoplasmic reticulum. This second route may supplement this pathway. All membrane-localized enzymes are coloured dark green in the image. First, dihydroxyacetone phosphate (or glycerone phosphate) from glycolysis is used by the cytosolic enzyme glycerol-3-phosphate dehydrogenase [NAD(+)] to synthesize sn-glycerol 3-phosphate. Second, the mitochondrial outer membrane enzyme glycerol-3-phosphate acyltransferase esterifies an acyl-group to the sn-1 position of sn-glycerol 3-phosphate to form 1-acyl-sn-glycerol 3-phosphate (lysophosphatidic acid or LPA). Third, the enzyme 1-acyl-sn-glycerol-3-phosphate acyltransferase converts LPA into phosphatidic acid (PA or 1,2-diacyl-sn-glycerol 3-phosphate) by esterifying an acyl-group to the sn-2 position of the glycerol backbone. PA is then transferred to the inner mitochondrial membrane to continue cardiolipin synthesis. Fourth, magnesium-dependent phosphatidate cytidylyltransferase catalyzes the conversion of PA into CDP-diacylglycerol. Fifth, CDP-diacylglycerol--glycerol-3-phosphate 3-phosphatidyltransferase synthesizes phosphatidylglycerophosphate (PGP). Sixth, phosphatidylglycerophosphatase and protein-tyrosine phosphatase dephosphorylates PGP to form phosphatidylglycerol (PG). Last, cardiolipin synthase catalyzes the synthesis of cardiolipin by transferring a phosphatidyl group from a second CDP-diacylglycerol to PG. It requires a divalent metal cation cofactor.

## References
PMID 16678169, PMID 21173190, PMID 22409430, PMID 18238778, PMID 16460752, PMID 24549054, PMID 7772607, PMID 14702039, PMID 17974005